Phenylalanine metabolism in Saccharomyces cerevisiae S288C
Subsystem of Model Exported from COBRA Toolbox (hongzhonglu/yeast_GEM_multi_omics_analysis), a genome-scale metabolic model of Saccharomyces cerevisiae S288C. It holds 3 reactions and 5 genes.

1. aldehyde dehydrogenase (2-phenylethanol, NAD) (r_0169)
   H+ + NADH + phenylacetaldehyde -> 2-phenylethanol + NAD  (cytoplasm)
   Genes: ADH5 or SFA1 or ADH1

2. aldehyde dehydrogenase (2-phenylethanol, NAD) (r_0170)
   H+ + NADH + phenylacetaldehyde -> 2-phenylethanol + NAD  (cytoplasm)
   Genes: ADH4 or ADH3

3. R06790 (r_4568)
   H+ + phenylacetic acid -> 4-hydroxyphenyl acetate  (cytoplasm)
   Note: metabolites observed in metabolomics data (PR #156) | MetaNetX ID curated (PR #220)

Genes: ADH5, SFA1, ADH1, ADH4, ADH3